KBase model GCF_001432245.1: Transport, Inner Membrane
Organism: Staphylococcus equorum
34 reactions and 48 genes.
The model file names no subsystems; reactions are grouped by the subsystem or pathway that their identifiers have in BiGG, VMH, KEGG or MetaCyc, so a group may be only a fragment of its pathway.

- Urea [extracellular space] ⇌ Urea [cytosol]. Urea transport via facilitate diffusion, encoded by SE1039_RS11555.
- H2O [cytosol] + ATP [cytosol] + Cbl [extracellular space] → ADP [cytosol] + Phosphate [cytosol] + H+ [cytosol] + Cbl [cytosol]. Cob(1)alamin transport via ABC system (EC 3.6.3.33), encoded by SE1039_RS00560.
- Phosphoenolpyruvate [cytosol] + GLUM [extracellular space] ⇌ Pyruvate [cytosol] + D-Glucosamine phosphate [cytosol]. D-glucosamine transport via PEP:Pyr PTS, encoded by SE1039_RS04215.
- Phosphoenolpyruvate [cytosol] + D-Fructose [extracellular space] ⇌ Pyruvate [cytosol] + D-fructose-1-phosphate [cytosol]. D-fructose transport via PEP:Pyr PTS, encoded by SE1039_RS02675 and SE1039_RS04215.
- Phosphoenolpyruvate [cytosol] + D-Mannitol [extracellular space] ⇌ Pyruvate [cytosol] + D-mannitol-1-phosphate [cytosol]. mannitol transport via PEP:Pyr PTS, encoded by SE1039_RS09385 and SE1039_RS09395 and SE1039_RS04215.
- Phosphoenolpyruvate [cytosol] + Maltose [extracellular space] ⇌ Pyruvate [cytosol] + maltose-6-phosphate [cytosol]. maltose transport via PEP:Pyr PTS, encoded by SE1039_RS04215 and SE1039_RS11800.
- Phosphoenolpyruvate [cytosol] + Sucrose [extracellular space] ⇌ Pyruvate [cytosol] + 6-Phosphosucrose [cytosol]. sucrose transport via PEP:Pyr PTS, encoded by SE1039_RS04215 and SE1039_RS10465.
- Phosphoenolpyruvate [cytosol] + Dulcose [extracellular space] ⇌ Pyruvate [cytosol] + Galactitol 1-phosphate [cytosol]. Galactitol transport via PEP:Pyr PTS, encoded by SE1039_RS12570 and SE1039_RS04215 and SE1039_RS12565 and SE1039_RS12560.
- Phosphoenolpyruvate [cytosol] + N-Acetyl-D-glucosamine [extracellular space] ⇌ Pyruvate [cytosol] + N-Acetyl-D-glucosamine 6-phosphate [cytosol]. N-Acetyl-D-glucosamine transport via PEP:Pyr PTS, encoded by SE1039_RS07715 and SE1039_RS04215.
- Phosphoenolpyruvate [cytosol] + Ursin [extracellular space] ⇌ Pyruvate [cytosol] + Arbutin-6P [cytosol]. arbutin transport via PEP:Pyr PTS, encoded by SE1039_RS04215.
- Phosphoenolpyruvate [cytosol] + Sorbitol [extracellular space] ⇌ Pyruvate [cytosol] + Sorbitol 6-phosphate [cytosol]. D-sorbitol transport via PEP:Pyr PTS, encoded by SE1039_RS04215.
- Phosphoenolpyruvate [cytosol] + D-Mannose [extracellular space] ⇌ Pyruvate [cytosol] + D-mannose-6-phosphate [cytosol]. D-mannose transport via PEP:Pyr PTS, encoded by SE1039_RS11645 and SE1039_RS04215.
- D-Glucose [extracellular space] + Phosphoenolpyruvate [cytosol] ⇌ Pyruvate [cytosol] + D-glucose-6-phosphate [cytosol]. D-glucose transport via PEP:Pyr PTS, encoded by (SE1039_RS06325 and SE1039_RS11220) or (SE1039_RS04215 and SE1039_RS06325 and SE1039_RS11220) or SE1039_RS11800.
- Phosphoenolpyruvate [cytosol] + TRHL [extracellular space] ⇌ Pyruvate [cytosol] + Trehalose 6-phosphate [cytosol]. trehalose transport via PEP:Pyr PTS, encoded by SE1039_RS04215 and SE1039_RS01110.
- L-Glutamate [extracellular space] + Na+ [extracellular space] ⇌ L-Glutamate [cytosol] + Na+ [cytosol]. Na+/glutamate symport, encoded by SE1039_RS08190 or SE1039_RS10250.
- H+ [extracellular space] + L-Arabinose [extracellular space] ⇌ H+ [cytosol] + L-Arabinose [cytosol]. L-arabinose transport via proton symport, encoded by SE1039_RS12455.
- H+ [extracellular space] + GLCN [extracellular space] ⇌ H+ [cytosol] + GLCN [cytosol]. D-gluconate transport via proton symport, reversible, encoded by SE1039_RS10955.
- H2O [cytosol] + ATP [cytosol] + L-Methionine [extracellular space] → ADP [cytosol] + Phosphate [cytosol] + L-Methionine [cytosol] + H+ [cytosol]. nonpolar-amino-acid-transporting ATPase (EC 3.6.3.22), encoded by SE1039_RS11660 and SE1039_RS03360 and SE1039_RS03365.
- H2O [cytosol] + ATP [cytosol] + Choline [extracellular space] → ADP [cytosol] + Phosphate [cytosol] + H+ [cytosol] + Choline [cytosol]. choline transport via ABC system, encoded by SE1039_RS10745 and SE1039_RS10755 and SE1039_RS10740 and SE1039_RS10750 and SE1039_RS07930.
- H+ [extracellular space] + 2-keto-3-deoxygluconate [extracellular space] ⇌ H+ [cytosol] + 2-keto-3-deoxygluconate [cytosol]. 2-dehydro-3-deoxy-D-gluconate transport via proton symport, reversible, encoded by SE1039_RS12050.
- H2O [cytosol] + ATP [cytosol] + Spermidine [extracellular space] → ADP [cytosol] + Phosphate [cytosol] + H+ [cytosol] + Spermidine [cytosol]. spermidine transport via ABC system (EC 3.6.3.31), encoded by SE1039_RS04290 and SE1039_RS04305 and SE1039_RS04295 and SE1039_RS04300.
- H+ [extracellular space] + Xylose [extracellular space] ⇌ H+ [cytosol] + Xylose [cytosol]. D-xylose transport in via proton symport, encoded by SE1039_RS12455 or SE1039_RS12355.
- H2O [cytosol] + ATP [cytosol] + D-Methionine [extracellular space] → ADP [cytosol] + Phosphate [cytosol] + H+ [cytosol] + D-Methionine [cytosol]. D-methionine transport via ABC system (EC 7.4.2.j), encoded by SE1039_RS11660 and SE1039_RS03360 and SE1039_RS03365.
- H2O [cytosol] + ATP [cytosol] + Putrescine [extracellular space] → ADP [cytosol] + Phosphate [cytosol] + H+ [cytosol] + Putrescine [cytosol]. putrescine transport via ABC system (EC 3.6.3.31), encoded by SE1039_RS04290 and SE1039_RS04305 and SE1039_RS04295 and SE1039_RS04300.
- H+ [extracellular space] + Galactose [extracellular space] ⇌ H+ [cytosol] + Galactose [cytosol]. D-galactose transport in via proton symport, encoded by SE1039_RS12455.
- H2O [cytosol] + ATP [cytosol] + BET [extracellular space] → ADP [cytosol] + Phosphate [cytosol] + H+ [cytosol] + BET [cytosol]. Glycine betaine transport via ABC system (EC 3.A.1.12.-), encoded by SE1039_RS02775 or SE1039_RS02780 or SE1039_RS02775.
- Formate [extracellular space] + H+ [extracellular space] ⇌ Formate [cytosol] + H+ [cytosol]. formate transport in via proton symport, encoded by SE1039_RS10570 and SE1039_RS10105.
- H2O [cytosol] + ATP [cytosol] + L-Proline [extracellular space] → ADP [cytosol] + Phosphate [cytosol] + H+ [cytosol] + L-Proline [cytosol]. nonpolar-amino-acid-transporting ATPase (EC 3.6.3.22), encoded by SE1039_RS02780.
- Mn2+ [extracellular space] + H+ [extracellular space] → Mn2+ [cytosol] + H+ [cytosol]. manganese transport in via proton symport (EC 2.A.55.-.-), encoded by SE1039_RS01780.
- H2O [cytosol] + ATP [cytosol] + Carnitine [extracellular space] → ADP [cytosol] + Phosphate [cytosol] + H+ [cytosol] + Carnitine [cytosol]. Carnitine-ABC transport, encoded by SE1039_RS10745 and SE1039_RS10755 and SE1039_RS10740 and SE1039_RS10750 and SE1039_RS07930.
- H2O [cytosol] + ATP [cytosol] + D-Ribose [extracellular space] → ADP [cytosol] + Phosphate [cytosol] + H+ [cytosol] + D-Ribose [cytosol]. monosaccharide-transporting ATPase (EC 3.6.3.17), encoded by (SE1039_RS05935 and SE1039_RS12490 and SE1039_RS05930 and SE1039_RS05925 and SE1039_RS05940) or SE1039_RS12485.
- H2O [cytosol] + ATP [cytosol] + crotonobetaine [extracellular space] → ADP [cytosol] + Phosphate [cytosol] + H+ [cytosol] + crotonobetaine [cytosol]. Crotono-betaine ABC transport, encoded by SE1039_RS02775.
- H2O [cytosol] + ATP [cytosol] + L-Glutamine [extracellular space] → ADP [cytosol] + Phosphate [cytosol] + L-Glutamine [cytosol] + H+ [cytosol]. ATP phosphohydrolase (polar-amino-acid-importing) (EC 3.6.3.21, 7.4.2.1), encoded by SE1039_RS08240.
- H2O [cytosol] + ATP [cytosol] + Thiamin [extracellular space] → ADP [cytosol] + Phosphate [cytosol] + H+ [cytosol] + Thiamin [cytosol]. thiamine transport via ABC system (EC 7.6.2.p), encoded by SE1039_RS04185 and SE1039_RS04180.